Pathway: Carbon metabolism - Staphylococcus aureus CA-347 (MRSA)
KEGG pathway sauc01200
Organism: Staphylococcus aureus CA-347 (MRSA) (Prokaryotes > Bacteria > Bacilli > Staphylococcus)
Projected from a reference pathway through KEGG orthologs, so not all of it need apply to this organism.
Class: Pathway map

Carbon metabolism is the most basic aspect of life. This map presents an overall view of central carbon metabolism, where the number of carbons is shown for each compound denoted by a circle, excluding a cofactor (CoA, CoM, THF, or THMPT) that is replaced by an asterisk. The map contains carbon utilization pathways of glycolysis (map00010), pentose phosphate pathway (map00030), and citrate cycle (map00020), and six known carbon fixation pathways (map00710 and map00720) as well as some pathways of methane metabolism (map00680). The six carbon fixation pathways are: (1) reductive pentose phosphate cycle (Calvin cycle) in plants and cyanobacteria that perform oxygenic photosynthesis, (2) reductive citrate cycle in photosynthetic green sulfur bacteria and some chemolithoautotrophs, (3) 3-hydroxypropionate bi-cycle in photosynthetic green nonsulfur bacteria, two variants of 4-hydroxybutyrate pathways in Crenarchaeota called (4) hydroxypropionate-hydroxybutyrate cycle and (5) dicarboxylate-hydroxybutyrate cycle, and (6) reductive acetyl-CoA pathway in methanogenic bacteria.

Pentose phosphate pathway (Pentose phosphate cycle) (module M00004, complete in this genome):
Step 1: beta-D-Glucose 6-phosphate => D-Glucono-1,5-lactone 6-phosphate. beta-D-Glucose 6-phosphate + NADP+ <=> D-Glucono-1,5-lactone 6-phosphate + NADPH + H+ (R02736, EC 1.1.1.363, 1.1.1.49). Catalysed by glucose-6-phosphate 1-dehydrogenase: zwf (CA347_1503). Alternatively: beta-D-Glucose 6-phosphate + NAD+ <=> D-Glucono-1,5-lactone 6-phosphate + NADH + H+ (R10907, EC 1.1.1.363). Catalysed by glucose-6-phosphate 1-dehydrogenase: zwf.
Step 2: D-Glucono-1,5-lactone 6-phosphate => 6-Phospho-D-gluconate. D-Glucono-1,5-lactone 6-phosphate + H2O <=> 6-Phospho-D-gluconate (R02035, EC 3.1.1.31). Catalysed by 6-phosphogluconolactonase: CA347_2011.
Step 3: 6-Phospho-D-gluconate => D-Ribulose 5-phosphate. 6-Phospho-D-gluconate + NADP+ <=> D-Ribulose 5-phosphate + CO2 + NADPH + H+ (R01528, EC 1.1.1.44). Catalysed by 6-phosphogluconate dehydrogenase: gnd (CA347_1508). Alternatively: 6-Phospho-D-gluconate + NAD+ <=> D-Ribulose 5-phosphate + CO2 + NADH + H+ (R10221, EC 1.1.1.343). Catalysed by 6-phosphogluconate dehydrogenase: gnd.
Step 4: D-Ribulose 5-phosphate <=> D-Xylulose 5-phosphate (R01529, EC 5.1.3.1). Catalysed by ribulose-phosphate 3-epimerase: rpe (CA347_1138).
Step 5: From the product of step 3: D-Ribulose 5-phosphate <=> D-Ribose 5-phosphate. D-Ribose 5-phosphate <=> D-Ribulose 5-phosphate (R01056, EC 5.3.1.6). Catalysed by ribose 5-phosphate isomerase A: rpiA (CA347_2415).
Step 6: D-Ribose 5-phosphate + D-Xylulose 5-phosphate <=> Sedoheptulose 7-phosphate + D-Glyceraldehyde 3-phosphate. Sedoheptulose 7-phosphate + D-Glyceraldehyde 3-phosphate <=> D-Ribose 5-phosphate + D-Xylulose 5-phosphate (R01641, EC 2.2.1.1). Catalysed by transketolase: tkt (CA347_1281), CA347_93, CA347_94.
Step 7: Sedoheptulose 7-phosphate + D-Glyceraldehyde 3-phosphate <=> D-Erythrose 4-phosphate + D-Fructose 6-phosphate (R08575, EC 2.2.1.2). Catalysed by transaldolase: CA347_1772.
Step 8: D-Erythrose 4-phosphate + D-Xylulose 5-phosphate <=> D-Fructose 6-phosphate + D-Glyceraldehyde 3-phosphate. D-Fructose 6-phosphate + D-Glyceraldehyde 3-phosphate <=> D-Erythrose 4-phosphate + D-Xylulose 5-phosphate (R01067, EC 2.2.1.1). Catalysed by transketolase: tkt, CA347_93, CA347_94.
Step 9: D-Fructose 6-phosphate <=> alpha-D-Glucose 6-phosphate. alpha-D-Glucose 6-phosphate <=> D-Fructose 6-phosphate (R13199, EC 5.3.1.9). Catalysed by glucose-6-phosphate isomerase: pgi (CA347_883).
Step 10: alpha-D-Glucose 6-phosphate <=> beta-D-Glucose 6-phosphate (R02739, EC 5.3.1.9). Catalysed by glucose-6-phosphate isomerase: pgi.

Glycolysis (Embden-Meyerhof pathway), glucose => pyruvate (module M00001, complete in this genome):
Step 1: alpha-D-Glucose => alpha-D-Glucose 6-phosphate. ATP + alpha-D-Glucose <=> ADP + alpha-D-Glucose 6-phosphate (R01786, EC 2.7.1.2). Catalysed by glucokinase: CA347_1544.
Step 2: alpha-D-Glucose 6-phosphate <=> D-Fructose 6-phosphate. Reaction R13199 (pgi), as in step 9 of module M00004.
Step 3: D-Fructose 6-phosphate => D-Fructose 1,6-bisphosphate. ATP + D-Fructose 6-phosphate <=> ADP + D-Fructose 1,6-bisphosphate (R00756, EC 2.7.1.11). Catalysed by 6-phosphofructokinase 1: pfkA (CA347_1690).
Step 4: D-Fructose 1,6-bisphosphate <=> Glycerone phosphate + D-Glyceraldehyde 3-phosphate (R01068, EC 4.1.2.13). Catalysed by fructose-bisphosphate aldolase, class I: fda (CA347_2682); fructose-bisphosphate aldolase, class II: fba (CA347_2205).
Step 5: Glycerone phosphate <=> D-Glyceraldehyde 3-phosphate. D-Glyceraldehyde 3-phosphate <=> Glycerone phosphate (R01015, EC 5.3.1.1). Catalysed by triosephosphate isomerase (TIM): tpiA (CA347_794).
Step 6: D-Glyceraldehyde 3-phosphate <=> 3-Phospho-D-glyceroyl phosphate. D-Glyceraldehyde 3-phosphate + Orthophosphate + NAD+ <=> 3-Phospho-D-glyceroyl phosphate + NADH + H+ (R01061, EC 1.2.1.12, 1.2.1.59). Catalysed by glyceraldehyde 3-phosphate dehydrogenase (phosphorylating): gap (CA347_792); glyceraldehyde-3-phosphate dehydrogenase (NAD(P)+) (phosphorylating): gap (CA347_1679). Alternatively: D-Glyceraldehyde 3-phosphate + Orthophosphate + NADP+ <=> 3-Phospho-D-glyceroyl phosphate + NADPH + H+ (R01063, EC 1.2.1.59). Catalysed by glyceraldehyde-3-phosphate dehydrogenase (NAD(P)+) (phosphorylating): gap.
Step 7: 3-Phospho-D-glyceroyl phosphate <=> 3-Phospho-D-glycerate. ATP + 3-Phospho-D-glycerate <=> ADP + 3-Phospho-D-glyceroyl phosphate (R01512, EC 2.7.2.3). Catalysed by phosphoglycerate kinase: pgk (CA347_793).
Step 8: 3-Phospho-D-glycerate <=> 2-Phospho-D-glycerate. 2-Phospho-D-glycerate <=> 3-Phospho-D-glycerate (R01518, EC 5.4.2.11, 5.4.2.12). Catalysed by 2,3-bisphosphoglycerate-dependent phosphoglycerate mutase: gpmA (CA347_2496), CA347_392; 2,3-bisphosphoglycerate-independent phosphoglycerate mutase: gpmI (CA347_795).
Step 9: 2-Phospho-D-glycerate <=> Phosphoenolpyruvate. 2-Phospho-D-glycerate <=> Phosphoenolpyruvate + H2O (R00658, EC 4.2.1.11). Catalysed by enolase 1/2/3: eno (CA347_796).
Step 10: Phosphoenolpyruvate => Pyruvate. ATP + Pyruvate <=> ADP + Phosphoenolpyruvate (R00200, EC 2.7.1.40). Catalysed by pyruvate kinase: pyk (CA347_1689).

Citrate cycle (TCA cycle, Krebs cycle) (module M00009, complete in this genome):
Step 1: Acetyl-CoA + Oxaloacetate <=> Citrate. Citrate + CoA <=> Acetyl-CoA + H2O + Oxaloacetate (R00351, EC 2.3.3.5). Catalysed by 2-methylcitrate synthase: citZ (CA347_1687).
Step 2: Citrate => Isocitrate. Citrate <=> cis-Aconitate + H2O (R01325, EC 4.2.1.3). Catalysed by aconitate hydratase A / 2-methylisocitrate dehydratase: acnA (CA347_1288). Then: Isocitrate <=> cis-Aconitate + H2O (R01900, EC 4.2.1.3). Catalysed by aconitate hydratase A / 2-methylisocitrate dehydratase: acnA. Alternatively: Citrate <=> Isocitrate (R01324, EC 4.2.1.3). Catalysed by aconitate hydratase A / 2-methylisocitrate dehydratase: acnA.
Step 3: Isocitrate => 2-Oxoglutarate. Isocitrate + NADP+ <=> Oxalosuccinate + NADPH + H+ (R01899, EC 1.1.1.42). Catalysed by isocitrate dehydrogenase: icd (CA347_1686). Then: Oxalosuccinate <=> 2-Oxoglutarate + CO2 (R00268, EC 1.1.1.42). Catalysed by isocitrate dehydrogenase: icd. Alternatively: Isocitrate + NADP+ <=> 2-Oxoglutarate + CO2 + NADPH + H+ (R00267, EC 1.1.1.42). Catalysed by isocitrate dehydrogenase: icd.
Step 4: 2-Oxoglutarate + Enzyme N6-(lipoyl)lysine => [Dihydrolipoyllysine-residue succinyltransferase] S-succinyldihydrolipoyllysine. 2-Oxoglutarate + Thiamin diphosphate <=> 3-Carboxy-1-hydroxypropyl-ThPP + CO2 (R00621, EC 1.2.4.2). Catalysed by 2-oxoglutarate dehydrogenase E1 component: sucA (CA347_1352). Then: 3-Carboxy-1-hydroxypropyl-ThPP + Enzyme N6-(lipoyl)lysine <=> [Dihydrolipoyllysine-residue succinyltransferase] S-succinyldihydrolipoyllysine + Thiamin diphosphate (R03316, EC 1.2.4.2). Catalysed by 2-oxoglutarate dehydrogenase E1 component: sucA. Alternatively: 2-Oxoglutarate + Enzyme N6-(lipoyl)lysine <=> [Dihydrolipoyllysine-residue succinyltransferase] S-succinyldihydrolipoyllysine + CO2 (R01700, EC 1.2.4.2). Catalysed by 2-oxoglutarate dehydrogenase E1 component: sucA.
Step 5: [Dihydrolipoyllysine-residue succinyltransferase] S-succinyldihydrolipoyllysine => Succinyl-CoA + Enzyme N6-(dihydrolipoyl)lysine. Succinyl-CoA + Enzyme N6-(dihydrolipoyl)lysine <=> CoA + [Dihydrolipoyllysine-residue succinyltransferase] S-succinyldihydrolipoyllysine (R02570, EC 2.3.1.61). Catalysed by 2-oxoglutarate dehydrogenase E2 component (dihydrolipoamide succinyltransferase): sucB (CA347_1351).
Step 6: Enzyme N6-(dihydrolipoyl)lysine => Enzyme N6-(lipoyl)lysine. Enzyme N6-(dihydrolipoyl)lysine + NAD+ <=> Enzyme N6-(lipoyl)lysine + NADH + H+ (R07618, EC 1.8.1.4). Catalysed by dihydrolipoyl dehydrogenase: lpdA (CA347_1011), lpdA (CA347_1516).
Alternative to steps 4-5: 2-Oxoglutarate <=> Succinyl-CoA. 2 Reduced ferredoxin + Succinyl-CoA + CO2 + 2 H+ <=> 2 Oxidized ferredoxin + 2-Oxoglutarate + CoA (R01197, EC 1.2.7.11, 1.2.7.3). Catalysed by 2-oxoglutarate/2-oxoacid ferredoxin oxidoreductase subunit alpha: CA347_1207; 2-oxoglutarate/2-oxoacid ferredoxin oxidoreductase subunit beta: CA347_1208.
Step 7: Succinyl-CoA <=> Succinate. ATP + Succinate + CoA <=> ADP + Orthophosphate + Succinyl-CoA (R00405, EC 6.2.1.5). Catalysed by succinyl-CoA synthetase alpha subunit: sucD (CA347_1163); succinyl-CoA synthetase beta subunit: sucC (CA347_1162).
Step 8: Succinate <=> Fumarate. Quinone + Succinate <=> Hydroquinone + Fumarate (R02164, EC 1.3.5.1). Catalysed by succinate dehydrogenase flavoprotein subunit: sdhA (CA347_1064); succinate dehydrogenase iron-sulfur subunit: CA347_1065; succinate dehydrogenase cytochrome b subunit: sdhC (CA347_1063).
Step 9: Fumarate <=> (S)-Malate. (S)-Malate <=> Fumarate + H2O (R01082, EC 4.2.1.2). Catalysed by fumarate hydratase, class II: fumC (CA347_1839).
Step 10: (S)-Malate => Oxaloacetate. (S)-Malate + Quinone <=> Oxaloacetate + Hydroquinone (R00361, EC 1.1.5.4). Catalysed by malate dehydrogenase (quinone): mqo (CA347_2447), mqo (CA347_2683).

Formaldehyde assimilation, ribulose monophosphate pathway (module M00345, complete in this genome):
Step 1: D-Ribulose 5-phosphate + Formaldehyde <=> D-arabino-Hex-3-ulose 6-phosphate (R05338, EC 4.1.2.43). Catalysed by 3-hexulose-6-phosphate synthase: hxlA (CA347_586).
Step 2: D-arabino-Hex-3-ulose 6-phosphate <=> D-Fructose 6-phosphate (R05339, EC 5.3.1.27). Catalysed by 6-phospho-3-hexuloisomerase: hxlB (CA347_587).
Step 3: D-Fructose 6-phosphate => D-Fructose 1,6-bisphosphate. Reaction R00756 (pfkA), as in step 3 of module M00001.
Step 4: D-Fructose 1,6-bisphosphate <=> D-Glyceraldehyde 3-phosphate. Reaction R01068 (fda, fba), as in step 4 of module M00001.

Glycine cleavage system (module M00621, complete in this genome):
Step 1: Glycine + Lipoylprotein <=> [Protein]-S8-aminomethyldihydrolipoyllysine + CO2 (R03425, EC 1.4.4.2). Catalysed by glycine cleavage system P protein (glycine dehydrogenase) subunit 1: CA347_1533; glycine cleavage system P protein (glycine dehydrogenase) subunit 2: CA347_1532.
Step 2: [Protein]-S8-aminomethyldihydrolipoyllysine + Tetrahydrofolate <=> Dihydrolipoylprotein + 5,10-Methylenetetrahydrofolate + Ammonia (R04125, EC 2.1.2.10). Catalysed by glycine cleavage system T protein (aminomethyltransferase): gcvT (CA347_1534).
Step 3: Dihydrolipoylprotein => Lipoylprotein. Dihydrolipoylprotein + NAD+ <=> Lipoylprotein + NADH + H+ (R03815, EC 1.8.1.4). Catalysed by dihydrolipoyl dehydrogenase: lpdA.
Step 4: From the substrate of step 2: Glycine + Tetrahydrofolate => Ammonia + 5,10-Methylenetetrahydrofolate. Glycine + Tetrahydrofolate + NAD+ <=> 5,10-Methylenetetrahydrofolate + Ammonia + CO2 + NADH + H+ (R01221, EC 1.4.1.27). Catalysed by glycine cleavage system P protein (glycine dehydrogenase) subunit 1: CA347_1533; glycine cleavage system P protein (glycine dehydrogenase) subunit 2: CA347_1532; dihydrolipoyl dehydrogenase: lpdA; glycine cleavage system T protein (aminomethyltransferase): gcvT; glycine cleavage system H protein: gcvH (CA347_826).

Cysteine biosynthesis, serine => cysteine (module M00021, complete in this genome):
Step 1: L-Serine => O-Acetyl-L-serine. L-Serine + Acetyl-CoA <=> O-Acetyl-L-serine + CoA (R00586, EC 2.3.1.30). Catalysed by serine O-acetyltransferase: cysE (CA347_544).
Step 2: O-Acetyl-L-serine + Hydrogen sulfide => L-Cysteine. O-Acetyl-L-serine + Hydrogen sulfide <=> L-Cysteine + Acetate (R00897, EC 2.5.1.47). Catalysed by cysteine synthase: cysK (CA347_514).

Phosphate acetyltransferase-acetate kinase pathway, acetyl-CoA => acetate (module M00579, complete in this genome):
Step 1: Acetyl-CoA <=> Acetyl phosphate. Acetyl-CoA + Orthophosphate <=> CoA + Acetyl phosphate (R00230, EC 2.3.1.8). Catalysed by phosphate acetyltransferase: pta (CA347_603).
Step 2: Acetyl phosphate <=> Acetate. ATP + Acetate <=> ADP + Acetyl phosphate (R00315, EC 2.7.2.1). Catalysed by acetate kinase: ackA (CA347_1702).

Further reactions:
Acetyl-CoA => Malonyl-CoA. ATP + Acetyl-CoA + HCO3- <=> ADP + Orthophosphate + Malonyl-CoA (R00742, EC 6.4.1.2). Catalysed by acetyl-CoA carboxylase, biotin carboxylase subunit: accC (CA347_1524), CA347_1600; acetyl-CoA carboxylase carboxyl transferase subunit alpha: accA (CA347_1691); acetyl-CoA carboxylase carboxyl transferase subunit beta: accD (CA347_1692); acetyl-CoA carboxylase biotin carboxyl carrier protein: accB (CA347_1525), CA347_1601.
(S)-3-Hydroxybutanoyl-CoA <=> Acetoacetyl-CoA. (S)-3-Hydroxybutanoyl-CoA + NAD+ <=> Acetoacetyl-CoA + NADH + H+ (R01975, EC 1.1.1.35). Catalysed by 3-hydroxyacyl-CoA dehydrogenase: CA347_234.
Acetoacetyl-CoA <=> Acetyl-CoA. 2 Acetyl-CoA <=> CoA + Acetoacetyl-CoA (R00238, EC 2.3.1.9). Catalysed by acetyl-CoA C-acetyltransferase: thlA (CA347_367), CA347_591.
Acetyl-CoA <=> Pyruvate. 2 Reduced ferredoxin + Acetyl-CoA + CO2 + 2 H+ <=> 2 Oxidized ferredoxin + Pyruvate + CoA (R01196, EC 1.2.7.11). Catalysed by 2-oxoglutarate/2-oxoacid ferredoxin oxidoreductase subunit alpha: CA347_1207; 2-oxoglutarate/2-oxoacid ferredoxin oxidoreductase subunit beta: CA347_1208.
D-Erythrose 4-phosphate + Glycerone phosphate => Sedoheptulose 1,7-bisphosphate. Sedoheptulose 1,7-bisphosphate <=> Glycerone phosphate + D-Erythrose 4-phosphate (R01829, EC 4.1.2.13). Catalysed by fructose-bisphosphate aldolase, class I: fda; fructose-bisphosphate aldolase, class II: fba.
Pyruvate => Oxaloacetate. ATP + Pyruvate + HCO3- <=> ADP + Orthophosphate + Oxaloacetate (R00344, EC 6.4.1.1). Catalysed by pyruvate carboxylase: pyc (CA347_1029).
Hydrogen peroxide => Oxygen. 2 Hydrogen peroxide <=> Oxygen + 2 H2O (R00009, EC 1.11.1.6). Catalysed by catalase: CA347_1273.
Glycine => L-Serine. 5,10-Methylenetetrahydrofolate + Glycine + H2O <=> Tetrahydrofolate + L-Serine (R00945, EC 2.1.2.1). Catalysed by glycine hydroxymethyltransferase: glyA (CA347_2192).
(S)-Malate <=> Pyruvate. (S)-Malate + NAD+ <=> Pyruvate + CO2 + NADH + H+ (R00214, EC 1.1.1.38). Catalysed by malate dehydrogenase (oxaloacetate-decarboxylating): CA347_1693.
Acetate => Acetyl-CoA. ATP + Acetate + CoA <=> AMP + Diphosphate + Acetyl-CoA (R00235, EC 6.2.1.1). Catalysed by acetyl-CoA synthetase: CA347_1723, CA347_2685.
Formate + Tetrahydrofolate => 10-Formyltetrahydrofolate. Tetrahydrofolate + Formate + ATP <=> ADP + Orthophosphate + 10-Formyltetrahydrofolate (R00943, EC 6.3.4.3). Catalysed by formate--tetrahydrofolate ligase: fhs (CA347_1722).
10-Formyltetrahydrofolate => 5,10-Methenyltetrahydrofolate. 5,10-Methenyltetrahydrofolate + H2O <=> 10-Formyltetrahydrofolate + H+ (R01655, EC 3.5.4.9). Catalysed by methylenetetrahydrofolate dehydrogenase (NADP+) / methenyltetrahydrofolate cyclohydrolase: folD (CA347_979).
5,10-Methenyltetrahydrofolate => 5,10-Methylenetetrahydrofolate. 5,10-Methylenetetrahydrofolate + NADP+ <=> 5,10-Methenyltetrahydrofolate + NADPH (R01220, EC 1.5.1.5). Catalysed by methylenetetrahydrofolate dehydrogenase (NADP+) / methenyltetrahydrofolate cyclohydrolase: folD.
Oxaloacetate => Phosphoenolpyruvate. ATP + Oxaloacetate <=> ADP + Phosphoenolpyruvate + CO2 (R00341, EC 4.1.1.49). Catalysed by phosphoenolpyruvate carboxykinase (ATP): pckA (CA347_1779).
3-Phospho-D-glycerate => 3-Phosphonooxypyruvate. 3-Phospho-D-glycerate + NAD+ <=> 3-Phosphonooxypyruvate + NADH + H+ (R01513, EC 1.1.1.95). Catalysed by D-3-phosphoglycerate dehydrogenase / 2-oxoglutarate reductase: serA (CA347_1714).
D-Ribose 5-phosphate <=> 5-Phospho-alpha-D-ribose 1-diphosphate. ATP + D-Ribose 5-phosphate <=> AMP + 5-Phospho-alpha-D-ribose 1-diphosphate (R01049, EC 2.7.6.1). Catalysed by ribose-phosphate pyrophosphokinase: prs (CA347_501).
(Z)-But-2-ene-1,2,3-tricarboxylate <=> (2S,3R)-3-Hydroxybutane-1,2,3-tricarboxylate. (2S,3R)-3-Hydroxybutane-1,2,3-tricarboxylate <=> (Z)-But-2-ene-1,2,3-tricarboxylate + H2O (R04425, EC 4.2.1.99). Catalysed by aconitate hydratase A / 2-methylisocitrate dehydratase: acnA.
Pyruvate => Acetyl-CoA. Pyruvate + CoA + NAD+ <=> Acetyl-CoA + CO2 + NADH + H+ (R00209, EC 1.2.1.104). Catalysed by pyruvate dehydrogenase E1 component subunit alpha: pdhA (CA347_1008); pyruvate dehydrogenase E1 component subunit beta: pdhB (CA347_1009); dihydrolipoyl dehydrogenase: lpdA; pyruvate dehydrogenase E2 component (dihydrolipoyllysine-residue acetyltransferase): pdhC (CA347_1010).
2-Oxoglutarate => Succinyl-CoA. 2-Oxoglutarate + CoA + NAD+ <=> Succinyl-CoA + CO2 + NADH + H+ (R08549, EC 1.2.1.105). Catalysed by 2-oxoglutarate dehydrogenase E1 component: sucA; dihydrolipoyl dehydrogenase: lpdA; 2-oxoglutarate dehydrogenase E2 component (dihydrolipoamide succinyltransferase): sucB.
alpha-D-Glucose 6-phosphate <=> beta-D-Fructose 6-phosphate (R02740, EC 5.3.1.9). Catalysed by glucose-6-phosphate isomerase: pgi.
L-Serine => Ammonia + Pyruvate. L-Serine <=> Pyruvate + Ammonia (R00220, EC 4.3.1.17, 4.3.1.19). Catalysed by L-serine dehydratase: sdaAA (CA347_2604), sdaAB (CA347_2605); threonine dehydratase: ilvA (CA347_1375), ilvA (CA347_2133).
Ammonia => Carbamoyl phosphate. ATP + Ammonia + HCO3- <=> ADP + Carbamoyl phosphate + H2O (R00150, EC 2.7.2.2). Catalysed by carbamate kinase: arcC (CA347_1082), arcC (CA347_2709).
Formate => CO2. Formate + NAD+ <=> H+ + CO2 + NADH (R00519, EC 1.17.1.9). Catalysed by formate dehydrogenase major subunit: CA347_2387.
D-Gluconic acid => 6-Phospho-D-gluconate. ATP + D-Gluconic acid <=> ADP + 6-Phospho-D-gluconate (R01737, EC 2.7.1.12). Catalysed by gluconokinase: gntK (CA347_2578).

Modules complete in this genome:
Cysteine biosynthesis, serine => cysteine (M00021)
Formaldehyde assimilation, ribulose monophosphate pathway (M00345)
Citrate cycle, first carbon oxidation, oxaloacetate => 2-oxoglutarate (M00010)
Citrate cycle, second carbon oxidation, 2-oxoglutarate => oxaloacetate (M00011)
Glycolysis, core module involving three-carbon compounds (M00002)
Pentose phosphate pathway (Pentose phosphate cycle) (M00004)
PRPP biosynthesis, ribose-5P => PRPP (M00005)
Pentose phosphate pathway, oxidative phase, glucose-6P => ribulose-5P (M00006)
Glycolysis (Embden-Meyerhof pathway), glucose => pyruvate (M00001)
Pentose phosphate pathway, non-oxidative phase, fructose-6P => ribose-5P (M00007)
Citrate cycle (TCA cycle, Krebs cycle) (M00009)
Glycine cleavage system (M00621)
Phosphate acetyltransferase-acetate kinase pathway, acetyl-CoA => acetate (M00579)
Pentose phosphate pathway, archaea, fructose-6P => ribose-5P (M00580)
Pyruvate oxidation, pyruvate => acetyl-CoA (M00307)
